# Biosynthesis of cofactors - Enterobacter kobei ENHKU01 (part 2 of 2)
KEGG pathway eno01240
Organism: Enterobacter kobei ENHKU01 (Prokaryotes > Bacteria > Enterobacteria > Enterobacter)
Derived from the reference map by orthology, which does not show that the pathway is active here.
Only part of this genome's gene assignments is listed here.

[Pyridoxal phosphate biosynthesis, erythrose-4P => pyridoxal-P (module M00124, complete in this genome)]
2. 4-Phospho-D-erythronate <=> 2-Oxo-3-hydroxy-4-phosphobutanoate. 4-Phospho-D-erythronate + NAD+ <=> 2-Oxo-3-hydroxy-4-phosphobutanoate + NADH + H+ (R04210, EC 1.1.1.290). Catalysed by erythronate-4-phosphate dehydrogenase: ECENHK_15680.
3. 2-Oxo-3-hydroxy-4-phosphobutanoate <=> O-Phospho-4-hydroxy-L-threonine. O-Phospho-4-hydroxy-L-threonine + 2-Oxoglutarate <=> 2-Oxo-3-hydroxy-4-phosphobutanoate + L-Glutamate (R05085, EC 2.6.1.52). Catalysed by phosphoserine aminotransferase: ECENHK_07630.
4. O-Phospho-4-hydroxy-L-threonine => 2-Amino-3-oxo-4-phosphonooxybutyrate. O-Phospho-4-hydroxy-L-threonine + NAD+ <=> 2-Amino-3-oxo-4-phosphonooxybutyrate + NADH + H+ (R05681, EC 1.1.1.262). Catalysed by 4-hydroxythreonine-4-phosphate dehydrogenase: ECENHK_03630.
5. 2-Amino-3-oxo-4-phosphonooxybutyrate => 3-Amino-2-oxopropyl phosphate. 2-Amino-3-oxo-4-phosphonooxybutyrate <=> 3-Amino-2-oxopropyl phosphate + CO2 (R07406, EC 1.1.1.262). Catalysed by 4-hydroxythreonine-4-phosphate dehydrogenase: ECENHK_03630.
6. 3-Amino-2-oxopropyl phosphate => Pyridoxine phosphate. 3-Amino-2-oxopropyl phosphate + 1-Deoxy-D-xylulose 5-phosphate <=> Pyridoxine phosphate + Orthophosphate + 2 H2O (R05838, EC 2.6.99.2). Catalysed by pyridoxine 5-phosphate synthase: ECENHK_16665.
7. Pyridoxine phosphate => Pyridoxal phosphate. Pyridoxine phosphate + Oxygen <=> Hydrogen peroxide + Pyridoxal phosphate (R00278, EC 1.4.3.5). Catalysed by pyridoxamine 5'-phosphate oxidase: ECENHK_09625.

[De novo pyrimidine biosynthesis, glutamine (+ PRPP) => UMP (module M00051, complete in this genome)]
1. L-Glutamine => Carbamoyl phosphate. 2 ATP + L-Glutamine + HCO3- + H2O <=> 2 ADP + Orthophosphate + L-Glutamate + Carbamoyl phosphate (R00575, EC 6.3.5.5). Catalysed by carbamoyl-phosphate synthase large subunit: carB (ECENHK_03585); carbamoyl-phosphate synthase small subunit: ECENHK_03580.
2. Carbamoyl phosphate => N-Carbamoyl-L-aspartate. Carbamoyl phosphate + L-Aspartate <=> Orthophosphate + N-Carbamoyl-L-aspartate (R01397, EC 2.1.3.2). Catalysed by aspartate carbamoyltransferase catalytic subunit: pyrB (ECENHK_02540); aspartate carbamoyltransferase regulatory subunit: ECENHK_02535.
3. N-Carbamoyl-L-aspartate => (S)-Dihydroorotate. (S)-Dihydroorotate + H2O <=> N-Carbamoyl-L-aspartate (R01993, EC 3.5.2.3). Catalysed by dihydroorotase: ECENHK_02430, ECENHK_08385.
4. (S)-Dihydroorotate => Orotate. (S)-Dihydroorotate + Quinone <=> Orotate + Hydroquinone (R01868, EC 1.3.5.2). Catalysed by dihydroorotate dehydrogenase: ECENHK_07780.
5. Orotate + 5-Phospho-alpha-D-ribose 1-diphosphate => Orotidine 5'-phosphate. Orotidine 5'-phosphate + Diphosphate <=> Orotate + 5-Phospho-alpha-D-ribose 1-diphosphate (R01870, EC 2.4.2.10). Catalysed by orotate phosphoribosyltransferase: pyrE (ECENHK_00670).
6. Orotidine 5'-phosphate => UMP. Orotidine 5'-phosphate <=> UMP + CO2 (R00965, EC 4.1.1.23). Catalysed by orotidine-5'-phosphate decarboxylase: ECENHK_12340.

[Pyrimidine ribonucleotide biosynthesis, UMP => UDP/UTP,CDP/CTP (module M00052, complete in this genome)]
1. UMP <=> UDP. ATP + UMP <=> ADP + UDP (R00158, EC 2.7.4.22). Catalysed by uridylate kinase: pyrH (ECENHK_04305).
2. UDP <=> UTP. ATP + UDP <=> ADP + UTP (R00156, EC 2.7.4.6). Catalysed by nucleoside-diphosphate kinase: ndk (ECENHK_16445).
3. UTP => CTP. ATP + UTP + Ammonia <=> ADP + Orthophosphate + CTP (R00571, EC 6.3.4.2). Catalysed by CTP synthase: pyrG (ECENHK_17805). Alternatively: ATP + UTP + L-Glutamine + H2O <=> ADP + Orthophosphate + CTP + L-Glutamate (R00573, EC 6.3.4.2). Catalysed by CTP synthase: pyrG.
4. CTP <=> CDP. ATP + CDP <=> ADP + CTP (R00570, EC 2.7.4.6). Catalysed by nucleoside-diphosphate kinase: ndk.

[Pantothenate biosynthesis, valine/L-aspartate => pantothenate (module M00119, complete in this genome)]
1. L-Valine <=> 3-Methyl-2-oxobutanoic acid. L-Valine + 2-Oxoglutarate <=> 3-Methyl-2-oxobutanoic acid + L-Glutamate (R01214, EC 2.6.1.42). Catalysed by branched-chain amino acid aminotransferase: ECENHK_21480.
2. 3-Methyl-2-oxobutanoic acid => 2-Dehydropantoate. 5,10-Methylenetetrahydrofolate + 3-Methyl-2-oxobutanoic acid + H2O <=> Tetrahydrofolate + 2-Dehydropantoate (R01226, EC 2.1.2.11). Catalysed by 3-methyl-2-oxobutanoate hydroxymethyltransferase: panB (ECENHK_04140).
3. 2-Dehydropantoate => (R)-Pantoate. (R)-Pantoate + NADP+ <=> 2-Dehydropantoate + NADPH + H+ (R02472, EC 1.1.1.169). Catalysed by 2-dehydropantoate 2-reductase: ECENHK_05080, ECENHK_05735.
4. New starting compound: L-Aspartate => beta-Alanine. L-Aspartate <=> beta-Alanine + CO2 (R00489, EC 4.1.1.11). Catalysed by aspartate 1-decarboxylase: ECENHK_04130.
5. (R)-Pantoate + beta-Alanine => Pantothenate. ATP + (R)-Pantoate + beta-Alanine <=> AMP + Diphosphate + Pantothenate (R02473, EC 6.3.2.1). Catalysed by pantoate--beta-alanine ligase: panC (ECENHK_04135).

[Coenzyme A biosynthesis, pantothenate => CoA (module M00120, complete in this genome)]
1. Pantothenate => D-4'-Phosphopantothenate. ATP + Pantothenate <=> ADP + D-4'-Phosphopantothenate (R03018, EC 2.7.1.33). Catalysed by type I pantothenate kinase: ECENHK_01120.
2. D-4'-Phosphopantothenate => (R)-4'-Phosphopantothenoyl-L-cysteine. CTP + D-4'-Phosphopantothenate + L-Cysteine <=> CMP + Diphosphate + (R)-4'-Phosphopantothenoyl-L-cysteine (R04231, EC 6.3.2.5). Catalysed by phosphopantothenoylcysteine decarboxylase / phosphopantothenate---cysteine ligase: ECENHK_00685.
3. (R)-4'-Phosphopantothenoyl-L-cysteine => Pantetheine 4'-phosphate. (R)-4'-Phosphopantothenoyl-L-cysteine <=> Pantetheine 4'-phosphate + CO2 (R03269, EC 4.1.1.36). Catalysed by phosphopantothenoylcysteine decarboxylase / phosphopantothenate---cysteine ligase: ECENHK_00685.
4. Pantetheine 4'-phosphate => Dephospho-CoA. ATP + Pantetheine 4'-phosphate <=> Diphosphate + Dephospho-CoA (R03035, EC 2.7.7.3). Catalysed by pantetheine-phosphate adenylyltransferase: coaD (ECENHK_00710).
5. Dephospho-CoA => CoA. ATP + Dephospho-CoA <=> ADP + CoA (R00130, EC 2.7.1.24). Catalysed by dephospho-CoA kinase: coaE (ECENHK_03910).

[Biotin biosynthesis, pimeloyl-ACP/CoA => biotin (module M00123, complete in this genome)]
1. Pimeloyl-[acyl-carrier protein] => 8-Amino-7-oxononanoate. Pimeloyl-[acyl-carrier protein] + L-Alanine <=> 8-Amino-7-oxononanoate + Acyl-carrier protein + CO2 (R10124, EC 2.3.1.47). Catalysed by 8-amino-7-oxononanoate synthase: ECENHK_06840.
2. New starting compound: Pimeloyl-CoA => 8-Amino-7-oxononanoate. Pimeloyl-CoA + L-Alanine <=> 8-Amino-7-oxononanoate + CoA + CO2 (R03210, EC 2.3.1.47). Catalysed by 8-amino-7-oxononanoate synthase: ECENHK_06840.
3. 8-Amino-7-oxononanoate => 7,8-Diaminononanoate. S-Adenosyl-L-methionine + 8-Amino-7-oxononanoate <=> S-Adenosyl-4-methylthio-2-oxobutanoate + 7,8-Diaminononanoate (R03231, EC 2.6.1.62). Catalysed by adenosylmethionine---8-amino-7-oxononanoate aminotransferase: ECENHK_06830.
4. 7,8-Diaminononanoate => Dethiobiotin. ATP + 7,8-Diaminononanoate + CO2 <=> ADP + Orthophosphate + Dethiobiotin (R03182, EC 6.3.3.3). Catalysed by dethiobiotin synthetase: ECENHK_06850, ECENHK_09970.
5. Dethiobiotin => Biotin. Dethiobiotin + Sulfur donor + 2 S-Adenosyl-L-methionine + 2 e- + 2 H+ <=> Biotin + 2 L-Methionine + 2 5'-Deoxyadenosine (R01078, EC 2.8.1.6). Catalysed by biotin synthase: ECENHK_06835.

[Molybdenum cofactor biosynthesis, GTP => molybdenum cofactor (module M00880, complete in this genome)]
1. GTP => (8S)-3',8-Cyclo-7,8-dihydroguanosine 5'-triphosphate. GTP + S-Adenosyl-L-methionine + Reduced acceptor <=> (8S)-3',8-Cyclo-7,8-dihydroguanosine 5'-triphosphate + 5'-Deoxyadenosine + L-Methionine + Acceptor (R09394, EC 4.1.99.22). Catalysed by GTP 3',8-cyclase: moaA (ECENHK_06870).
2. (8S)-3',8-Cyclo-7,8-dihydroguanosine 5'-triphosphate => Precursor Z. (8S)-3',8-Cyclo-7,8-dihydroguanosine 5'-triphosphate + H2O <=> Precursor Z + Diphosphate (R11372, EC 4.6.1.17). Catalysed by cyclic pyranopterin monophosphate synthase: ECENHK_06880.
3. Precursor Z => Molybdopterin. Precursor Z + 2 Thiocarboxy-[sulfur-carrier protein] <=> Molybdopterin + 2 Sulfur-carrier protein (R09395, EC 2.8.1.12). Catalysed by molybdopterin synthase catalytic subunit: moaE (ECENHK_06890).
4. Molybdopterin => Adenylated molybdopterin. ATP + Molybdopterin <=> Diphosphate + Adenylated molybdopterin (R09726, EC 2.7.7.75). Catalysed by molybdopterin adenylyltransferase: ECENHK_06875; molybdopterin adenylyltransferase: mogA (ECENHK_03510).
5. Adenylated molybdopterin => Molybdoenzyme molybdenum cofactor. Adenylated molybdopterin + Molybdate <=> Molybdoenzyme molybdenum cofactor + AMP + H2O (R09735, EC 2.10.1.1). Catalysed by molybdopterin molybdotransferase: ECENHK_07155.

[Adenine ribonucleotide biosynthesis, IMP => ADP,ATP (module M00049, complete in this genome)]
1. IMP => N6-(1,2-Dicarboxyethyl)-AMP. GTP + IMP + L-Aspartate <=> GDP + Orthophosphate + N6-(1,2-Dicarboxyethyl)-AMP (R01135, EC 6.3.4.4). Catalysed by adenylosuccinate synthase: ECENHK_02095.
2. N6-(1,2-Dicarboxyethyl)-AMP => AMP. N6-(1,2-Dicarboxyethyl)-AMP <=> Fumarate + AMP (R01083, EC 4.3.2.2). Catalysed by adenylosuccinate lyase: ECENHK_08770.
3. AMP => ADP. ATP + AMP <=> 2 ADP (R00127, EC 2.7.4.3). Catalysed by adenylate kinase: adk (ECENHK_05375).
4. ADP => ATP. ATP + NDP <=> ADP + Nucleoside triphosphate (R00331, EC 2.7.4.6). Catalysed by nucleoside-diphosphate kinase: ndk.

[Lipoic acid biosynthesis, plants and bacteria, octanoyl-ACP => dihydrolipoyl-E2/H (module M00881, complete in this genome)]
1. Octanoyl-[acp] => [Lipoyl-carrier protein E2]-N6-octanoyl-L-lysine. Octanoyl-[acp] + Lipoyl-carrier protein E2 <=> [Lipoyl-carrier protein E2]-N6-octanoyl-L-lysine + Acyl-carrier protein (R12427, EC 2.3.1.181). Catalysed by lipoyl(octanoyl) transferase: ECENHK_06310.
2. [Lipoyl-carrier protein E2]-N6-octanoyl-L-lysine => Enzyme N6-(dihydrolipoyl)lysine. [Lipoyl-carrier protein E2]-N6-octanoyl-L-lysine + [Fe-S] cluster scaffold protein carrying a [4Fe-4S]2+ cluster + 2 S-Adenosyl-L-methionine + 2 Reduced [2Fe-2S] ferredoxin + 8 H+ <=> Enzyme N6-(dihydrolipoyl)lysine + [Fe-S] cluster scaffold protein + 2 Hydrogen sulfide + 4 Fe2+ + 2 L-Methionine + 2 5'-Deoxyadenosine + 2 Oxidized [2Fe-2S] ferredoxin (R12423, EC 2.8.1.8). Catalysed by lipoyl synthase: ECENHK_06300.
3. From the substrate of step 1: Octanoyl-[acp] => [Glycine cleavage system H]-N6-octanoyl-L-lysine. Octanoyl-[acp] + Glycine cleavage system H <=> [Glycine cleavage system H]-N6-octanoyl-L-lysine + Acyl-carrier protein (R12428, EC 2.3.1.181). Catalysed by lipoyl(octanoyl) transferase: ECENHK_06310.
4. [Glycine cleavage system H]-N6-octanoyl-L-lysine => Dihydrolipoylprotein. [Glycine cleavage system H]-N6-octanoyl-L-lysine + [Fe-S] cluster scaffold protein carrying a [4Fe-4S]2+ cluster + 2 S-Adenosyl-L-methionine + 2 Reduced [2Fe-2S] ferredoxin + 8 H+ <=> Dihydrolipoylprotein + [Fe-S] cluster scaffold protein + 2 Hydrogen sulfide + 4 Fe2+ + 2 L-Methionine + 2 5'-Deoxyadenosine + 2 Oxidized [2Fe-2S] ferredoxin (R12424, EC 2.8.1.8). Catalysed by lipoyl synthase: ECENHK_06300.

[Glutathione biosynthesis, glutamate => glutathione (module M00118, complete in this genome)]
1. L-Glutamate => gamma-L-Glutamyl-L-cysteine. ATP + L-Glutamate + L-Cysteine <=> ADP + Orthophosphate + gamma-L-Glutamyl-L-cysteine (R00894, EC 6.3.2.2). Catalysed by glutamate---cysteine ligase: ECENHK_17385.
2. gamma-L-Glutamyl-L-cysteine => Glutathione. ATP + gamma-L-Glutamyl-L-cysteine + Glycine <=> ADP + Orthophosphate + Glutathione (R00497, EC 6.3.2.3). Catalysed by glutathione synthase: ECENHK_18565.

[Heme biosynthesis, plants and bacteria, glutamate => heme (module M00121, partly present)]
1. L-Glutamate => L-Glutamyl-tRNA(Glu). Reaction R05578.
2. L-Glutamyl-tRNA(Glu) => (S)-4-Amino-5-oxopentanoate. Reaction R04109 (hemA), as in step 1 of module M00846.
3. (S)-4-Amino-5-oxopentanoate => 5-Aminolevulinate. Reaction R02272 (ECENHK_04225), as in step 2 of module M00846.
4. 5-Aminolevulinate => Porphobilinogen. Reaction R00036 (ECENHK_04820), as in step 3 of module M00846.
5. Porphobilinogen => Hydroxymethylbilane. Reaction R00084 (hemC), as in step 4 of module M00846.
6. Hydroxymethylbilane => Uroporphyrinogen III. Reaction R03165 (hemD), as in step 5 of module M00846.
7. Uroporphyrinogen III => Coproporphyrinogen III. Uroporphyrinogen III <=> Coproporphyrinogen III + 4 CO2 (R03197, EC 4.1.1.37). Catalysed by uroporphyrinogen decarboxylase: hemE (ECENHK_01230).
8. Coproporphyrinogen III => Protoporphyrinogen IX. Coproporphyrinogen III + Oxygen <=> Protoporphyrinogen IX + 2 CO2 + 2 H2O (R03220, EC 1.3.3.3). Catalysed by coproporphyrinogen III oxidase: ECENHK_16105. Alternatively: Coproporphyrinogen III + 2 S-Adenosyl-L-methionine <=> Protoporphyrinogen IX + 2 CO2 + 2 L-Methionine + 2 5'-Deoxyadenosine (R06895, EC 1.3.98.3). Catalysed by oxygen-independent coproporphyrinogen III oxidase: ECENHK_21990.
9. Protoporphyrinogen IX => Protoporphyrin. Protoporphyrinogen IX + 3 Quinone <=> Protoporphyrin + 3 Hydroquinone (R09489, EC 1.3.5.3). Catalysed by menaquinone-dependent protoporphyrinogen oxidase: hemG (ECENHK_21110).
10. Protoporphyrin => Heme. Protoporphyrin + Fe2+ <=> Heme + 2 H+ (R00310, EC 4.98.1.1). Catalysed by protoporphyrin/coproporphyrin ferrochelatase: hemH (ECENHK_05380).

[C1-unit interconversion, prokaryotes (module M00140, partly present)]
1. Tetrahydrofolate => 5,10-Methylenetetrahydrofolate. 5,10-Methylenetetrahydrofolate + Glycine + H2O <=> Tetrahydrofolate + L-Serine (R00945, EC 2.1.2.1). Catalysed by glycine hydroxymethyltransferase: glyA (ECENHK_16590).
2. 5,10-Methylenetetrahydrofolate <=> 5,10-Methenyltetrahydrofolate. 5,10-Methylenetetrahydrofolate + NADP+ <=> 5,10-Methenyltetrahydrofolate + NADPH (R01220, EC 1.5.1.5). Catalysed by methylenetetrahydrofolate dehydrogenase (NADP+) / methenyltetrahydrofolate cyclohydrolase: ECENHK_05525.
3. 5,10-Methenyltetrahydrofolate <=> 10-Formyltetrahydrofolate. 5,10-Methenyltetrahydrofolate + H2O <=> 10-Formyltetrahydrofolate + H+ (R01655, EC 3.5.4.9). Catalysed by methylenetetrahydrofolate dehydrogenase (NADP+) / methenyltetrahydrofolate cyclohydrolase: ECENHK_05525.
4. 10-Formyltetrahydrofolate => Tetrahydrofolate. Reaction R00943.

[Further reactions]
Cob(II)yrinate a,c diamide => Adenosyl cobyrinate a,c diamide. 2 ATP + 2 Cob(II)yrinate a,c diamide + [Reduced NADPH---hemoprotein reductase] <=> 2 Triphosphate + 2 Adenosyl cobyrinate a,c diamide + [Oxidized NADPH---hemoprotein reductase] (R12184, EC 2.5.1.17). Catalysed by cob(I)alamin adenosyltransferase: ECENHK_12410.
Coproporphyrin III => Fe-coproporphyrin III. Fe-coproporphyrin III + 2 H+ <=> Coproporphyrin III + Fe2+ (R11329, EC 4.99.1.9). Catalysed by protoporphyrin/coproporphyrin ferrochelatase: hemH.
D-Fructose 6-phosphate => D-Mannose 6-phosphate. D-Mannose 6-phosphate <=> D-Fructose 6-phosphate (R00772, EC 5.3.1.8). Catalysed by mannose-6-phosphate isomerase: ECENHK_09725.
D-Glucose 1-phosphate => UDP-glucose. UTP + D-Glucose 1-phosphate <=> Diphosphate + UDP-glucose (R00289, EC 2.7.7.9). Catalysed by UTP--glucose-1-phosphate uridylyltransferase: ECENHK_12825, ECENHK_14630.
UDP-glucose => UDP-glucuronate. UDP-glucose + H2O + 2 NAD+ <=> UDP-glucuronate + 2 NADH + 2 H+ (R00286, EC 1.1.1.22). Catalysed by UDPglucose 6-dehydrogenase: ECENHK_14550.
3-Aminopropanal => beta-Alanine. 3-Aminopropanal + NAD+ + H2O <=> beta-Alanine + NADH + H+ (R00904, EC 1.2.1.3). Catalysed by aldehyde dehydrogenase (NAD+): ECENHK_03000.
8-Amino-7-(carboxyamino)nonanoate => Dethiobiotin. 8-Amino-7-(carboxyamino)nonanoate + ATP <=> Dethiobiotin + ADP + Orthophosphate (R12934, EC 6.3.3.3). Catalysed by dethiobiotin synthetase: ECENHK_06850, ECENHK_09970.
Chorismate => 4-Amino-4-deoxychorismate. Chorismate + L-Glutamine <=> 4-Amino-4-deoxychorismate + L-Glutamate (R01716, EC 2.6.1.85). Catalysed by para-aminobenzoate synthetase component II: ECENHK_20565; para-aminobenzoate synthetase component I: ECENHK_13435.
4-Amino-4-deoxychorismate => 4-Aminobenzoate. 4-Amino-4-deoxychorismate <=> 4-Aminobenzoate + Pyruvate (R05553, EC 4.1.3.38). Catalysed by 4-amino-4-deoxychorismate lyase: ECENHK_08585.
Phylloquinone => Phylloquinol. Phylloquinone + NADH + H+ <=> Phylloquinol + NAD+ (R03816, EC 1.6.5.2). Catalysed by NAD(P)H dehydrogenase (quinone): ECENHK_10475; NAD(P)H dehydrogenase (quinone): ECENHK_08120; NAD(P)H dehydrogenase (quinone): ECENHK_02245.
Heme => Heme O. Heme + H2O + trans,trans-Farnesyl diphosphate <=> Heme O + Diphosphate (R07411, EC 2.5.1.141). Catalysed by heme o synthase: ECENHK_05095.
GTP => 7,8-Dihydroneopterin 3'-triphosphate. GTP + H2O <=> 7,8-Dihydroneopterin 3'-triphosphate + Formate (R00424, EC 3.5.4.16). Catalysed by GTP cyclohydrolase IA: ECENHK_15055.
7,8-Dihydroneopterin 3'-triphosphate => 6-Pyruvoyltetrahydropterin. 7,8-Dihydroneopterin 3'-triphosphate <=> 6-Pyruvoyltetrahydropterin + Triphosphate (R04286, EC 4.2.3.12). Catalysed by 6-pyruvoyltetrahydropterin/6-carboxytetrahydropterin synthase: ECENHK_17770.
4-Methyl-5-(2-phosphooxyethyl)thiazole + 4-Amino-5-hydroxymethyl-2-methylpyrimidine diphosphate => Thiamin monophosphate. 4-Amino-5-hydroxymethyl-2-methylpyrimidine diphosphate + 4-Methyl-5-(2-phosphooxyethyl)thiazole <=> Diphosphate + Thiamin monophosphate (R03223, EC 2.5.1.3). Catalysed by thiamine-phosphate pyrophosphorylase: ECENHK_01210.
Menaquinone => Menaquinol. Menaquinone + H+ + NADH <=> Menaquinol + NAD+ (R02964, EC 1.6.5.2). Catalysed by NAD(P)H dehydrogenase (quinone): ECENHK_10475; NAD(P)H dehydrogenase (quinone): ECENHK_08120; NAD(P)H dehydrogenase (quinone): ECENHK_02245.
NAD+ => NADP+. ATP + NAD+ <=> ADP + NADP+ (R00104, EC 2.7.1.23). Catalysed by NAD+ kinase: ppnK (ECENHK_16890).
Dihydrofolate <=> Folate. Dihydrofolate + NAD+ <=> Folate + NADH + H+ (R02235, EC 1.5.1.3). Catalysed by dihydrofolate reductase: folA.
Folate => Tetrahydrofolate. Tetrahydrofolate + 2 NAD+ <=> Folate + 2 NADH + 2 H+ (R00937, EC 1.5.1.3). Catalysed by dihydrofolate reductase: folA.
Tetrahydrofolate <=> THF-L-glutamate. ATP + Tetrahydrofolate + L-Glutamate <=> ADP + Orthophosphate + THF-L-glutamate (R00942, EC 6.3.2.17). Catalysed by dihydrofolate synthase / folylpolyglutamate synthase: ECENHK_15655.
Folate => Tetrahydrofolate. Tetrahydrofolate + 2 NADP+ <=> Folate + 2 NADPH + 2 H+ (R00940, EC 1.5.1.3). Catalysed by dihydrofolate reductase: folA.
Dihydrofolate <=> Folate. Dihydrofolate + NADP+ <=> Folate + NADPH + H+ (R02236, EC 1.5.1.3). Catalysed by dihydrofolate reductase: folA.
UDP-glucuronate <=> UDP-D-galacturonate (R01385, EC 5.1.3.6). Catalysed by UDP-glucuronate 4-epimerase: ECENHK_14545.
4-Amino-5-hydroxymethyl-2-methylpyrimidine => 4-Amino-2-methyl-5-(phosphooxymethyl)pyrimidine. ATP + 4-Amino-5-hydroxymethyl-2-methylpyrimidine <=> ADP + 4-Amino-2-methyl-5-(phosphooxymethyl)pyrimidine (R03471, EC 2.7.1.49). Catalysed by hydroxymethylpyrimidine/phosphomethylpyrimidine kinase: ECENHK_14835.
5-(2-Hydroxyethyl)-4-methylthiazole => 4-Methyl-5-(2-phosphooxyethyl)thiazole. ATP + 5-(2-Hydroxyethyl)-4-methylthiazole <=> ADP + 4-Methyl-5-(2-phosphooxyethyl)thiazole (R04448, EC 2.7.1.50). Catalysed by hydroxyethylthiazole kinase: ECENHK_14840.
Enzyme N6-(dihydrolipoyl)lysine <=> Enzyme N6-(lipoyl)lysine. Enzyme N6-(dihydrolipoyl)lysine + NAD+ <=> Enzyme N6-(lipoyl)lysine + NADH + H+ (R07618, EC 1.8.1.4). Catalysed by dihydrolipoyl dehydrogenase: ECENHK_03980.
Pyridoxal <=> Pyridoxal phosphate. ATP + Pyridoxal <=> ADP + Pyridoxal phosphate (R00174, EC 2.7.1.35). Catalysed by pyridoxine kinase: ECENHK_09635, ECENHK_16050.
L-Methionine => S-Adenosyl-L-methionine. Orthophosphate + Diphosphate + S-Adenosyl-L-methionine <=> ATP + L-Methionine + H2O (R00177, EC 2.5.1.6). Catalysed by S-adenosylmethionine synthetase: ECENHK_18540.
Nicotinamide => Nicotinate. Nicotinamide + H2O <=> Nicotinate + Ammonia (R01268, EC 3.5.1.19). Catalysed by nicotinamidase/pyrazinamidase: ECENHK_08920.
Nicotinate => Nicotinate D-ribonucleotide. Nicotinate D-ribonucleotide + Diphosphate + ADP + Orthophosphate <=> Nicotinate + 5-Phospho-alpha-D-ribose 1-diphosphate + ATP + H2O + H+ (R01724, EC 6.3.4.21). Catalysed by nicotinate phosphoribosyltransferase: ECENHK_07745.
Cob(I)alamin => Cobamide coenzyme. ATP + Cob(I)alamin <=> Triphosphate + Cobamide coenzyme (R01492, EC 2.5.1.17). Catalysed by cob(I)alamin adenosyltransferase: ECENHK_12410.
Pyridoxine <=> Pyridoxine phosphate. ATP + Pyridoxine <=> ADP + Pyridoxine phosphate (R01909, EC 2.7.1.35). Catalysed by pyridoxine kinase: ECENHK_09635, ECENHK_16050.
L-Cysteine => [Enzyme]-S-sulfanylcysteine. [Enzyme]-cysteine + L-Cysteine <=> [Enzyme]-S-sulfanylcysteine + L-Alanine (R07460, EC 2.8.1.7). Catalysed by cysteine desulfurase: ECENHK_16540.
Octanoic acid => [Lipoyl-carrier protein E2]-N6-octanoyl-L-lysine. ATP + Octanoic acid + Lipoyl-carrier protein E2 <=> [Lipoyl-carrier protein E2]-N6-octanoyl-L-lysine + AMP + Diphosphate (R12429, EC 6.3.1.20). Catalysed by lipoate---protein ligase: lplA (ECENHK_03380).
7,8-Dihydrobiopterin => Tetrahydrobiopterin. Tetrahydrobiopterin + NADP+ <=> 7,8-Dihydrobiopterin + NADPH + H+ (R11765, EC 1.5.1.3). Catalysed by dihydrofolate reductase: folA.
THF-polyglutamate <=> THF-polyglutamate. ATP + THF-polyglutamate(n) + L-Glutamate <=> ADP + Orthophosphate + THF-polyglutamate(n+1) (R04241, EC 6.3.2.17). Catalysed by dihydrofolate synthase / folylpolyglutamate synthase: ECENHK_15655.

[Other genes on the map]
ECENHK_19510: 2-(all-trans-polyprenyl)phenol 6-hydroxylase (prephenate) accessory factor UbiT [K24843]

[Modules complete in this genome]
Riboflavin biosynthesis, plants and bacteria, GTP => riboflavin/FMN/FAD (M00125)
Tetrahydrofolate biosynthesis, GTP => THF (M00126)
Thiamine biosynthesis, prokaryotes, AIR (+ DXP/tyrosine) => TMP/TPP (M00127)
Adenine ribonucleotide biosynthesis, IMP => ADP,ATP (M00049)
De novo pyrimidine biosynthesis, glutamine (+ PRPP) => UMP (M00051)
Pyrimidine ribonucleotide biosynthesis, UMP => UDP/UTP,CDP/CTP (M00052)
NAD biosynthesis, aspartate => quinolinate => NAD (M00115)
Menaquinone biosynthesis, chorismate (+ polyprenyl-PP) => menaquinol (M00116)
Ubiquinone biosynthesis, prokaryotes, chorismate (+ polyprenyl-PP) => ubiquinol (M00117)
Glutathione biosynthesis, glutamate => glutathione (M00118)
Pantothenate biosynthesis, valine/L-aspartate => pantothenate (M00119)
Coenzyme A biosynthesis, pantothenate => CoA (M00120)
Biotin biosynthesis, pimeloyl-ACP/CoA => biotin (M00123)
Pyridoxal phosphate biosynthesis, erythrose-4P => pyridoxal-P (M00124)
Pimeloyl-ACP biosynthesis, BioC-BioH pathway, malonyl-ACP => pimeloyl-ACP (M00572)
Siroheme biosynthesis, glutamyl-tRNA => siroheme (M00846)
Lipoic acid biosynthesis, plants and bacteria, octanoyl-ACP => dihydrolipoyl-E2/H (M00881)
Molybdenum cofactor biosynthesis, GTP => molybdenum cofactor (M00880)
Ubiquinone biosynthesis, O2-independent, prokaryotes, chorismate (+ polyprenyl-PP) => ubiquinol (M00989)
